ecModel (SysBioChalmers/EnzymeConstrained_humanModels): Leukotriene metabolism (part 3 of 10)
Organism: Homo sapiens
2101 reactions and 206 genes.

- 0.0095785 prot_O95573 [extracellular] + pmet_HMR_1249 [mitochondria] → 20-CoA-20-oxo-LTB4 [mitochondria] + AMP [mitochondria] + PPi [mitochondria]. (No3), encoded by ACSL3.
- 0.0095785 prot_Q5FVE4 [extracellular] + pmet_HMR_1249 [mitochondria] → 20-CoA-20-oxo-LTB4 [mitochondria] + AMP [mitochondria] + PPi [mitochondria]. (No4), encoded by ACSBG2.
- 0.0095785 prot_O14975 [extracellular] + pmet_HMR_1249 [mitochondria] → 20-CoA-20-oxo-LTB4 [mitochondria] + AMP [mitochondria] + PPi [mitochondria]. (No5), encoded by SLC27A2.
- 0.0095785 prot_P33121 [extracellular] + pmet_HMR_1249 [mitochondria] → 20-CoA-20-oxo-LTB4 [mitochondria] + AMP [mitochondria] + PPi [mitochondria]. (No6), encoded by ACSL1.
- 0.0095785 prot_Q9UKU0 [extracellular] + pmet_HMR_1249 [mitochondria] → 20-CoA-20-oxo-LTB4 [mitochondria] + AMP [mitochondria] + PPi [mitochondria]. (No7), encoded by ACSL6.
- 0.0095785 prot_Q9ULC5 [extracellular] + pmet_HMR_1249 [mitochondria] → 20-CoA-20-oxo-LTB4 [mitochondria] + AMP [mitochondria] + PPi [mitochondria]. (No8), encoded by ACSL5.
- 0.0095785 prot_A0A087WXM9 [extracellular] + pmet_HMR_1249 [mitochondria] → 20-CoA-20-oxo-LTB4 [mitochondria] + AMP [mitochondria] + PPi [mitochondria]. (No9), encoded by MEIKIN.
- 7.9365e-05 prot_P05091 [extracellular] + pmet_HMR_1133_REV [mitochondria] → 20-COOH-LTB4 [mitochondria] + 2 H+ [mitochondria] + NADH [mitochondria]. (reversible) (No2), encoded by ALDH2.
- 7.9365e-05 prot_P30837 [extracellular] + pmet_HMR_1133_REV [mitochondria] → 20-COOH-LTB4 [mitochondria] + 2 H+ [mitochondria] + NADH [mitochondria]. (reversible) (No3), encoded by ALDH1B1.
- 7.9365e-05 prot_P49189 [extracellular] + pmet_HMR_1133_REV [mitochondria] → 20-COOH-LTB4 [mitochondria] + 2 H+ [mitochondria] + NADH [mitochondria]. (reversible) (No4), encoded by ALDH9A1.
- 7.9365e-05 prot_P49419 [extracellular] + pmet_HMR_1133_REV [mitochondria] → 20-COOH-LTB4 [mitochondria] + 2 H+ [mitochondria] + NADH [mitochondria]. (reversible) (No5), encoded by ALDH7A1.
- 0.00038742 prot_P28332 [extracellular] + pmet_HMR_1130 [mitochondria] → 20-oxo-LTB4 [mitochondria] + H+ [mitochondria] + NADH [mitochondria]. (No2), encoded by ADH6.
- 0.00038742 prot_P07327 [extracellular] + pmet_HMR_1130 [mitochondria] → 20-oxo-LTB4 [mitochondria] + H+ [mitochondria] + NADH [mitochondria]. (No3), encoded by ADH1A.
- 0.00038742 prot_P40394 [extracellular] + pmet_HMR_1130 [mitochondria] → 20-oxo-LTB4 [mitochondria] + H+ [mitochondria] + NADH [mitochondria]. (No4), encoded by ADH7.
- 0.00038742 prot_P00325 [extracellular] + pmet_HMR_1130 [mitochondria] → 20-oxo-LTB4 [mitochondria] + H+ [mitochondria] + NADH [mitochondria]. (No5), encoded by ADH1B.
- 1.5288e-07 prot_P11766 [extracellular] + pmet_HMR_1130 [mitochondria] → 20-oxo-LTB4 [mitochondria] + H+ [mitochondria] + NADH [mitochondria]. (No6), encoded by ADH5.
- 0.00038742 prot_P08319 [extracellular] + pmet_HMR_1130 [mitochondria] → 20-oxo-LTB4 [mitochondria] + H+ [mitochondria] + NADH [mitochondria]. (No7), encoded by ADH4.
- 0.00038742 prot_P00326 [extracellular] + pmet_HMR_1130 [mitochondria] → 20-oxo-LTB4 [mitochondria] + H+ [mitochondria] + NADH [mitochondria]. (No8), encoded by ADH1C.
- 0.00010808 prot_Q6NT55 [extracellular] + pmet_HMR_1127 [mitochondria] → 20-OH-LTB4 [mitochondria] + H2O [mitochondria] + NADP+ [mitochondria]. (No2), encoded by CYP4F22.
- 0.0006065 prot_P78329 [extracellular] + pmet_HMR_1127 [mitochondria] → 20-OH-LTB4 [mitochondria] + H2O [mitochondria] + NADP+ [mitochondria]. (No3), encoded by CYP4F2.
- 2.1786e-05 prot_P98187 [extracellular] + pmet_HMR_1127 [mitochondria] → 20-OH-LTB4 [mitochondria] + H2O [mitochondria] + NADP+ [mitochondria]. (No4), encoded by CYP4F8.
- 9.1075e-06 prot_Q08477 [extracellular] + pmet_HMR_1127 [mitochondria] → 20-OH-LTB4 [mitochondria] + H2O [mitochondria] + NADP+ [mitochondria]. (No5), encoded by CYP4F3.
- H+ + leukotriene B4 + NADPH + O2 → pmet_HMR_1128 in the endoplasmic reticulum. (arm), encoded by CYP4F11 or CYP4F22 or CYP4F2 or CYP4F8 or CYP4F3.
- 0.0006065 prot_Q9HBI6 [extracellular] + pmet_HMR_1128 [endoplasmic reticulum] → 20-OH-LTB4 [endoplasmic reticulum] + H2O [endoplasmic reticulum] + NADP+ [endoplasmic reticulum]. (No1), encoded by CYP4F11.
- 20-OH-LTB4 + NAD+ → pmet_HMR_1131 in the endoplasmic reticulum. (arm), encoded by ADHFE1 or ADH6 or ADH1A or ADH7 or ADH1B or ADH5 or ADH4 or ADH1C.
- 0.0064977 prot_Q8IWW8 [extracellular] + pmet_HMR_1131 [endoplasmic reticulum] → 20-oxo-LTB4 [endoplasmic reticulum] + H+ [endoplasmic reticulum] + NADH [endoplasmic reticulum]. (No1), encoded by ADHFE1.
- 20-oxo-LTB4 + H2O → 20-dihydroxy-LTB4 in the endoplasmic reticulum. (reversible), no gene assigned.
- 20-dihydroxy-LTB4 → 20-oxo-LTB4 + H2O in the endoplasmic reticulum. HMR_1136, no gene assigned.
- 20-oxo-LTB4 + H+ + NADH → pmet_HMR_1131_REV in the endoplasmic reticulum. (reversible) (arm), encoded by ADHFE1 or ADH6 or ADH1A or ADH7 or ADH1B or ADH5 or ADH4 or ADH1C.
- 0.0064977 prot_Q8IWW8 [extracellular] + pmet_HMR_1131_REV [endoplasmic reticulum] → 20-OH-LTB4 [endoplasmic reticulum] + NAD+ [endoplasmic reticulum]. (reversible) (No1), encoded by ADHFE1.
- 20-OH-LTB4 + H+ + NADPH + O2 → pmet_HMR_1138 in the endoplasmic reticulum. (arm), encoded by CYP4F11 or CYP4F22 or CYP4F2 or CYP4F8 or CYP4F3.
- 0.0006065 prot_Q9HBI6 [extracellular] + pmet_HMR_1138 [endoplasmic reticulum] → 20-dihydroxy-LTB4 [endoplasmic reticulum] + H2O [endoplasmic reticulum] + NADP+ [endoplasmic reticulum]. (No1), encoded by CYP4F11.
- 20-dihydroxy-LTB4 + H+ + NADPH + O2 → pmet_HMR_1140 in the endoplasmic reticulum. (arm), encoded by CYP4F11 or CYP4F22 or CYP4F2 or CYP4F8 or CYP4F3.
- 0.0006065 prot_Q9HBI6 [extracellular] + pmet_HMR_1140 [endoplasmic reticulum] → 20-trihydroxy-LTB4 [endoplasmic reticulum] + H2O [endoplasmic reticulum] + NADP+ [endoplasmic reticulum]. (No1), encoded by CYP4F11.
- 20-trihydroxy-LTB4 → 20-COOH-LTB4 + H+ + H2O in the endoplasmic reticulum. (reversible), no gene assigned.
- 20-COOH-LTB4 + H+ + H2O → 20-trihydroxy-LTB4 in the endoplasmic reticulum. HMR_1142, no gene assigned.
- 20-COOH-LTB4 + 2 H+ + NADH → pmet_HMR_1134 in the endoplasmic reticulum. (arm), encoded by ALDH3A2 or ALDH2 or ALDH1B1 or ALDH9A1 or ALDH7A1.
- 1.1574e-06 prot_P51648 [extracellular] + pmet_HMR_1134 [endoplasmic reticulum] → 20-oxo-LTB4 [endoplasmic reticulum] + H2O [endoplasmic reticulum] + NAD+ [endoplasmic reticulum]. (No1), encoded by ALDH3A2.
- 20-oxo-LTB4 + H2O + NAD+ → pmet_HMR_1134_REV in the endoplasmic reticulum. (reversible) (arm), encoded by ALDH3A2 or ALDH2 or ALDH1B1 or ALDH9A1 or ALDH7A1.
- 7.9365e-05 prot_P51648 [extracellular] + pmet_HMR_1134_REV [endoplasmic reticulum] → 20-COOH-LTB4 [endoplasmic reticulum] + 2 H+ [endoplasmic reticulum] + NADH [endoplasmic reticulum]. (reversible) (No1), encoded by ALDH3A2.
- 20-COOH-LTB4 + ATP + CoA → pmet_HMR_1250 in the endoplasmic reticulum. (arm), encoded by ACSL4 or ACSBG1 or ACSL3 or ACSBG2 or SLC27A2 or ACSL1 or ACSL6 or ACSL5 or MEIKIN.
- 0.0095785 prot_O60488 [extracellular] + pmet_HMR_1250 [endoplasmic reticulum] → 20-CoA-20-oxo-LTB4 [endoplasmic reticulum] + AMP [endoplasmic reticulum] + PPi [endoplasmic reticulum]. (No1), encoded by ACSL4.
- 20-CoA-20-oxo-LTB4 + AMP + PPi → pmet_HMR_1250_REV in the endoplasmic reticulum. (reversible) (arm), encoded by ACSL4 or ACSBG1 or ACSL3 or ACSBG2 or SLC27A2 or ACSL1 or ACSL6 or ACSL5 or MEIKIN.
- 0.00023148 prot_O60488 [extracellular] + pmet_HMR_1250_REV [endoplasmic reticulum] → 20-COOH-LTB4 [endoplasmic reticulum] + ATP [endoplasmic reticulum] + CoA [endoplasmic reticulum]. (reversible) (No1), encoded by ACSL4.
- 0.00023148 prot_Q96GR2 [extracellular] + pmet_HMR_1250_REV [endoplasmic reticulum] → 20-COOH-LTB4 [endoplasmic reticulum] + ATP [endoplasmic reticulum] + CoA [endoplasmic reticulum]. (reversible) (No2), encoded by ACSBG1.
- 0.00023148 prot_O95573 [extracellular] + pmet_HMR_1250_REV [endoplasmic reticulum] → 20-COOH-LTB4 [endoplasmic reticulum] + ATP [endoplasmic reticulum] + CoA [endoplasmic reticulum]. (reversible) (No3), encoded by ACSL3.
- 0.00023148 prot_Q5FVE4 [extracellular] + pmet_HMR_1250_REV [endoplasmic reticulum] → 20-COOH-LTB4 [endoplasmic reticulum] + ATP [endoplasmic reticulum] + CoA [endoplasmic reticulum]. (reversible) (No4), encoded by ACSBG2.
- 0.00023148 prot_O14975 [extracellular] + pmet_HMR_1250_REV [endoplasmic reticulum] → 20-COOH-LTB4 [endoplasmic reticulum] + ATP [endoplasmic reticulum] + CoA [endoplasmic reticulum]. (reversible) (No5), encoded by SLC27A2.
- 0.00023148 prot_P33121 [extracellular] + pmet_HMR_1250_REV [endoplasmic reticulum] → 20-COOH-LTB4 [endoplasmic reticulum] + ATP [endoplasmic reticulum] + CoA [endoplasmic reticulum]. (reversible) (No6), encoded by ACSL1.
- 0.00023148 prot_Q9UKU0 [extracellular] + pmet_HMR_1250_REV [endoplasmic reticulum] → 20-COOH-LTB4 [endoplasmic reticulum] + ATP [endoplasmic reticulum] + CoA [endoplasmic reticulum]. (reversible) (No7), encoded by ACSL6.
- 0.00023148 prot_Q9ULC5 [extracellular] + pmet_HMR_1250_REV [endoplasmic reticulum] → 20-COOH-LTB4 [endoplasmic reticulum] + ATP [endoplasmic reticulum] + CoA [endoplasmic reticulum]. (reversible) (No8), encoded by ACSL5.
- 0.00023148 prot_A0A087WXM9 [extracellular] + pmet_HMR_1250_REV [endoplasmic reticulum] → 20-COOH-LTB4 [endoplasmic reticulum] + ATP [endoplasmic reticulum] + CoA [endoplasmic reticulum]. (reversible) (No9), encoded by MEIKIN.
- 0.0095785 prot_Q96GR2 [extracellular] + pmet_HMR_1250 [endoplasmic reticulum] → 20-CoA-20-oxo-LTB4 [endoplasmic reticulum] + AMP [endoplasmic reticulum] + PPi [endoplasmic reticulum]. (No2), encoded by ACSBG1.
- 0.0095785 prot_O95573 [extracellular] + pmet_HMR_1250 [endoplasmic reticulum] → 20-CoA-20-oxo-LTB4 [endoplasmic reticulum] + AMP [endoplasmic reticulum] + PPi [endoplasmic reticulum]. (No3), encoded by ACSL3.
- 0.0095785 prot_Q5FVE4 [extracellular] + pmet_HMR_1250 [endoplasmic reticulum] → 20-CoA-20-oxo-LTB4 [endoplasmic reticulum] + AMP [endoplasmic reticulum] + PPi [endoplasmic reticulum]. (No4), encoded by ACSBG2.
- 0.0095785 prot_O14975 [extracellular] + pmet_HMR_1250 [endoplasmic reticulum] → 20-CoA-20-oxo-LTB4 [endoplasmic reticulum] + AMP [endoplasmic reticulum] + PPi [endoplasmic reticulum]. (No5), encoded by SLC27A2.
- 0.0095785 prot_P33121 [extracellular] + pmet_HMR_1250 [endoplasmic reticulum] → 20-CoA-20-oxo-LTB4 [endoplasmic reticulum] + AMP [endoplasmic reticulum] + PPi [endoplasmic reticulum]. (No6), encoded by ACSL1.
- 0.0095785 prot_Q9UKU0 [extracellular] + pmet_HMR_1250 [endoplasmic reticulum] → 20-CoA-20-oxo-LTB4 [endoplasmic reticulum] + AMP [endoplasmic reticulum] + PPi [endoplasmic reticulum]. (No7), encoded by ACSL6.
- 0.0095785 prot_Q9ULC5 [extracellular] + pmet_HMR_1250 [endoplasmic reticulum] → 20-CoA-20-oxo-LTB4 [endoplasmic reticulum] + AMP [endoplasmic reticulum] + PPi [endoplasmic reticulum]. (No8), encoded by ACSL5.
- 0.0095785 prot_A0A087WXM9 [extracellular] + pmet_HMR_1250 [endoplasmic reticulum] → 20-CoA-20-oxo-LTB4 [endoplasmic reticulum] + AMP [endoplasmic reticulum] + PPi [endoplasmic reticulum]. (No9), encoded by MEIKIN.
- 7.9365e-05 prot_P05091 [extracellular] + pmet_HMR_1134_REV [endoplasmic reticulum] → 20-COOH-LTB4 [endoplasmic reticulum] + 2 H+ [endoplasmic reticulum] + NADH [endoplasmic reticulum]. (reversible) (No2), encoded by ALDH2.
- 7.9365e-05 prot_P30837 [extracellular] + pmet_HMR_1134_REV [endoplasmic reticulum] → 20-COOH-LTB4 [endoplasmic reticulum] + 2 H+ [endoplasmic reticulum] + NADH [endoplasmic reticulum]. (reversible) (No3), encoded by ALDH1B1.
- 7.9365e-05 prot_P49189 [extracellular] + pmet_HMR_1134_REV [endoplasmic reticulum] → 20-COOH-LTB4 [endoplasmic reticulum] + 2 H+ [endoplasmic reticulum] + NADH [endoplasmic reticulum]. (reversible) (No4), encoded by ALDH9A1.
- 7.9365e-05 prot_P49419 [extracellular] + pmet_HMR_1134_REV [endoplasmic reticulum] → 20-COOH-LTB4 [endoplasmic reticulum] + 2 H+ [endoplasmic reticulum] + NADH [endoplasmic reticulum]. (reversible) (No5), encoded by ALDH7A1.
- 1.1574e-06 prot_P05091 [extracellular] + pmet_HMR_1134 [endoplasmic reticulum] → 20-oxo-LTB4 [endoplasmic reticulum] + H2O [endoplasmic reticulum] + NAD+ [endoplasmic reticulum]. (No2), encoded by ALDH2.
- 1.1574e-06 prot_P30837 [extracellular] + pmet_HMR_1134 [endoplasmic reticulum] → 20-oxo-LTB4 [endoplasmic reticulum] + H2O [endoplasmic reticulum] + NAD+ [endoplasmic reticulum]. (No3), encoded by ALDH1B1.
- 1.1574e-06 prot_P49189 [extracellular] + pmet_HMR_1134 [endoplasmic reticulum] → 20-oxo-LTB4 [endoplasmic reticulum] + H2O [endoplasmic reticulum] + NAD+ [endoplasmic reticulum]. (No4), encoded by ALDH9A1.
- 1.1574e-06 prot_P49419 [extracellular] + pmet_HMR_1134 [endoplasmic reticulum] → 20-oxo-LTB4 [endoplasmic reticulum] + H2O [endoplasmic reticulum] + NAD+ [endoplasmic reticulum]. (No5), encoded by ALDH7A1.
- 0.00010808 prot_Q6NT55 [extracellular] + pmet_HMR_1140 [endoplasmic reticulum] → 20-trihydroxy-LTB4 [endoplasmic reticulum] + H2O [endoplasmic reticulum] + NADP+ [endoplasmic reticulum]. (No2), encoded by CYP4F22.
- 0.0006065 prot_P78329 [extracellular] + pmet_HMR_1140 [endoplasmic reticulum] → 20-trihydroxy-LTB4 [endoplasmic reticulum] + H2O [endoplasmic reticulum] + NADP+ [endoplasmic reticulum]. (No3), encoded by CYP4F2.
- 2.1786e-05 prot_P98187 [extracellular] + pmet_HMR_1140 [endoplasmic reticulum] → 20-trihydroxy-LTB4 [endoplasmic reticulum] + H2O [endoplasmic reticulum] + NADP+ [endoplasmic reticulum]. (No4), encoded by CYP4F8.
- 9.1075e-06 prot_Q08477 [extracellular] + pmet_HMR_1140 [endoplasmic reticulum] → 20-trihydroxy-LTB4 [endoplasmic reticulum] + H2O [endoplasmic reticulum] + NADP+ [endoplasmic reticulum]. (No5), encoded by CYP4F3.
- 0.00010808 prot_Q6NT55 [extracellular] + pmet_HMR_1138 [endoplasmic reticulum] → 20-dihydroxy-LTB4 [endoplasmic reticulum] + H2O [endoplasmic reticulum] + NADP+ [endoplasmic reticulum]. (No2), encoded by CYP4F22.
- 0.0006065 prot_P78329 [extracellular] + pmet_HMR_1138 [endoplasmic reticulum] → 20-dihydroxy-LTB4 [endoplasmic reticulum] + H2O [endoplasmic reticulum] + NADP+ [endoplasmic reticulum]. (No3), encoded by CYP4F2.
- 2.1786e-05 prot_P98187 [extracellular] + pmet_HMR_1138 [endoplasmic reticulum] → 20-dihydroxy-LTB4 [endoplasmic reticulum] + H2O [endoplasmic reticulum] + NADP+ [endoplasmic reticulum]. (No4), encoded by CYP4F8.
- 9.1075e-06 prot_Q08477 [extracellular] + pmet_HMR_1138 [endoplasmic reticulum] → 20-dihydroxy-LTB4 [endoplasmic reticulum] + H2O [endoplasmic reticulum] + NADP+ [endoplasmic reticulum]. (No5), encoded by CYP4F3.
- 3.1281e-05 prot_P28332 [extracellular] + pmet_HMR_1131_REV [endoplasmic reticulum] → 20-OH-LTB4 [endoplasmic reticulum] + NAD+ [endoplasmic reticulum]. (reversible) (No2), encoded by ADH6.
- 3.1281e-05 prot_P07327 [extracellular] + pmet_HMR_1131_REV [endoplasmic reticulum] → 20-OH-LTB4 [endoplasmic reticulum] + NAD+ [endoplasmic reticulum]. (reversible) (No3), encoded by ADH1A.
- 3.1281e-05 prot_P40394 [extracellular] + pmet_HMR_1131_REV [endoplasmic reticulum] → 20-OH-LTB4 [endoplasmic reticulum] + NAD+ [endoplasmic reticulum]. (reversible) (No4), encoded by ADH7.
- 3.1281e-05 prot_P00325 [extracellular] + pmet_HMR_1131_REV [endoplasmic reticulum] → 20-OH-LTB4 [endoplasmic reticulum] + NAD+ [endoplasmic reticulum]. (reversible) (No5), encoded by ADH1B.
- 5.4466e-07 prot_P11766 [extracellular] + pmet_HMR_1131_REV [endoplasmic reticulum] → 20-OH-LTB4 [endoplasmic reticulum] + NAD+ [endoplasmic reticulum]. (reversible) (No6), encoded by ADH5.
- 3.1281e-05 prot_P08319 [extracellular] + pmet_HMR_1131_REV [endoplasmic reticulum] → 20-OH-LTB4 [endoplasmic reticulum] + NAD+ [endoplasmic reticulum]. (reversible) (No7), encoded by ADH4.
- 3.1281e-05 prot_P00326 [extracellular] + pmet_HMR_1131_REV [endoplasmic reticulum] → 20-OH-LTB4 [endoplasmic reticulum] + NAD+ [endoplasmic reticulum]. (reversible) (No8), encoded by ADH1C.
- 0.00038742 prot_P28332 [extracellular] + pmet_HMR_1131 [endoplasmic reticulum] → 20-oxo-LTB4 [endoplasmic reticulum] + H+ [endoplasmic reticulum] + NADH [endoplasmic reticulum]. (No2), encoded by ADH6.
- 0.00038742 prot_P07327 [extracellular] + pmet_HMR_1131 [endoplasmic reticulum] → 20-oxo-LTB4 [endoplasmic reticulum] + H+ [endoplasmic reticulum] + NADH [endoplasmic reticulum]. (No3), encoded by ADH1A.
- 0.00038742 prot_P40394 [extracellular] + pmet_HMR_1131 [endoplasmic reticulum] → 20-oxo-LTB4 [endoplasmic reticulum] + H+ [endoplasmic reticulum] + NADH [endoplasmic reticulum]. (No4), encoded by ADH7.
- 0.00038742 prot_P00325 [extracellular] + pmet_HMR_1131 [endoplasmic reticulum] → 20-oxo-LTB4 [endoplasmic reticulum] + H+ [endoplasmic reticulum] + NADH [endoplasmic reticulum]. (No5), encoded by ADH1B.
- 1.5288e-07 prot_P11766 [extracellular] + pmet_HMR_1131 [endoplasmic reticulum] → 20-oxo-LTB4 [endoplasmic reticulum] + H+ [endoplasmic reticulum] + NADH [endoplasmic reticulum]. (No6), encoded by ADH5.
- 0.00038742 prot_P08319 [extracellular] + pmet_HMR_1131 [endoplasmic reticulum] → 20-oxo-LTB4 [endoplasmic reticulum] + H+ [endoplasmic reticulum] + NADH [endoplasmic reticulum]. (No7), encoded by ADH4.
- 0.00038742 prot_P00326 [extracellular] + pmet_HMR_1131 [endoplasmic reticulum] → 20-oxo-LTB4 [endoplasmic reticulum] + H+ [endoplasmic reticulum] + NADH [endoplasmic reticulum]. (No8), encoded by ADH1C.
- 0.00010808 prot_Q6NT55 [extracellular] + pmet_HMR_1128 [endoplasmic reticulum] → 20-OH-LTB4 [endoplasmic reticulum] + H2O [endoplasmic reticulum] + NADP+ [endoplasmic reticulum]. (No2), encoded by CYP4F22.
- 0.0006065 prot_P78329 [extracellular] + pmet_HMR_1128 [endoplasmic reticulum] → 20-OH-LTB4 [endoplasmic reticulum] + H2O [endoplasmic reticulum] + NADP+ [endoplasmic reticulum]. (No3), encoded by CYP4F2.
- 2.1786e-05 prot_P98187 [extracellular] + pmet_HMR_1128 [endoplasmic reticulum] → 20-OH-LTB4 [endoplasmic reticulum] + H2O [endoplasmic reticulum] + NADP+ [endoplasmic reticulum]. (No4), encoded by CYP4F8.
- 9.1075e-06 prot_Q08477 [extracellular] + pmet_HMR_1128 [endoplasmic reticulum] → 20-OH-LTB4 [endoplasmic reticulum] + H2O [endoplasmic reticulum] + NADP+ [endoplasmic reticulum]. (No5), encoded by CYP4F3.
- 20-COOH-10,11-dihydro-LTB4 + NADP+ → pmet_HMR_1245 in the mitochondria. (arm), encoded by DHRS4 or CBR1 or CBR3.
- 1.1431e-06 prot_Q9BTZ2 [extracellular] + pmet_HMR_1245 [mitochondria] → 20-COOH-LTB4 [mitochondria] + H+ [mitochondria] + NADPH [mitochondria]. (No1), encoded by DHRS4.
- 1.1431e-06 prot_P16152 [extracellular] + pmet_HMR_1245 [mitochondria] → 20-COOH-LTB4 [mitochondria] + H+ [mitochondria] + NADPH [mitochondria]. (No2), encoded by CBR1.
- 1.1431e-06 prot_O75828 [extracellular] + pmet_HMR_1245 [mitochondria] → 20-COOH-LTB4 [mitochondria] + H+ [mitochondria] + NADPH [mitochondria]. (No3), encoded by CBR3.
- 20-COOH-10,11-dihydro-LTB4 + NADP+ → pmet_HMR_1246 in the peroxisome. (arm), encoded by DHRS4 or CBR1 or CBR3.
- 1.1431e-06 prot_Q9BTZ2 [extracellular] + pmet_HMR_1246 [peroxisome] → 20-COOH-LTB4 [peroxisome] + H+ [peroxisome] + NADPH [peroxisome]. (No1), encoded by DHRS4.
- 20-COOH-LTB4 + ATP + CoA → pmet_HMR_1251 in the peroxisome. (arm), encoded by ACSL4 or ACSBG1 or ACSL3 or ACSBG2 or SLC27A2 or ACSL1 or ACSL6 or ACSL5 or MEIKIN.
- 0.0095785 prot_O60488 [extracellular] + pmet_HMR_1251 [peroxisome] → 20-CoA-20-oxo-LTB4 [peroxisome] + AMP [peroxisome] + PPi [peroxisome]. (No1), encoded by ACSL4.
- 20-CoA-20-oxo-LTB4 + O2 → pmet_HMR_1254 in the peroxisome. (arm), encoded by ACOX3 or ACOX1.
- 12.8601 prot_O15254 [extracellular] + pmet_HMR_1254 [peroxisome] → (18E)-20-oxo-20-CoA-LTB4 [peroxisome] + H2O2 [peroxisome]. (No1), encoded by ACOX3.
- (18E)-20-oxo-20-CoA-LTB4 [peroxisome] + H2O [peroxisome] + 1.5288e-07 prot_P40939 [extracellular] + 1.5288e-07 prot_Q08426 [extracellular] + 1.5288e-07 prot_O75521 [extracellular] + 1.5288e-07 prot_P42126 [extracellular] → 20-CoA-20-oxo-18r-hydroxy-LTB4 [peroxisome]. (No1), encoded by HADHA and EHHADH and ECI1 and ECI2.
- 20-CoA-20-oxo-18r-hydroxy-LTB4 [peroxisome] + NAD+ [peroxisome] + 1.5288e-07 prot_Q08426 [extracellular] + 1.5288e-07 prot_P09110 [extracellular] + 1.5288e-07 prot_P51659 [extracellular] → 18,20-dioxo-20-CoA-LTB4 [peroxisome] + H+ [peroxisome] + NADH [peroxisome]. (No1), encoded by ACAA1 and EHHADH and HSD17B4.
- 18,20-dioxo-20-CoA-LTB4 [peroxisome] + CoA [peroxisome] + 1.8769e-05 prot_P09110 [extracellular] + 1.8769e-05 prot_Q9ULV0 [extracellular] → 18-CoA-18-oxo-dinor-LTB4 [peroxisome] + acetyl-CoA [peroxisome]. (No1), encoded by ACAA1 and MYO5B.
- 18-CoA-18-oxo-dinor-LTB4 + H2O → pmet_HMR_1262 in the peroxisome. (arm), encoded by ACOT7 or ACOT2 or BAAT or ACOT4 or ACOT1 or ACOT6.
- 8.4175e-07 prot_O00154 [extracellular] + pmet_HMR_1262 [peroxisome] → CoA [peroxisome] + H+ [peroxisome] + omega-carboxy-trinor-LTB4 [peroxisome]. (No1), encoded by ACOT7.
- 8.4175e-07 prot_P49753 [extracellular] + pmet_HMR_1262 [peroxisome] → CoA [peroxisome] + H+ [peroxisome] + omega-carboxy-trinor-LTB4 [peroxisome]. (No2), encoded by ACOT2.
- 8.4175e-07 prot_Q14032 [extracellular] + pmet_HMR_1262 [peroxisome] → CoA [peroxisome] + H+ [peroxisome] + omega-carboxy-trinor-LTB4 [peroxisome]. (No3), encoded by BAAT.
- 8.4175e-07 prot_Q8N9L9 [extracellular] + pmet_HMR_1262 [peroxisome] → CoA [peroxisome] + H+ [peroxisome] + omega-carboxy-trinor-LTB4 [peroxisome]. (No4), encoded by ACOT4.
- 8.4175e-07 prot_Q86TX2 [extracellular] + pmet_HMR_1262 [peroxisome] → CoA [peroxisome] + H+ [peroxisome] + omega-carboxy-trinor-LTB4 [peroxisome]. (No5), encoded by ACOT1.
- 1.5964e-07 prot_Q3I5F7 [extracellular] + pmet_HMR_1262 [peroxisome] → CoA [peroxisome] + H+ [peroxisome] + omega-carboxy-trinor-LTB4 [peroxisome]. (No6), encoded by ACOT6.
- 12.8601 prot_Q15067 [extracellular] + pmet_HMR_1254 [peroxisome] → (18E)-20-oxo-20-CoA-LTB4 [peroxisome] + H2O2 [peroxisome]. (No2), encoded by ACOX1.
- 20-CoA-20-oxo-LTB4 + AMP + PPi → pmet_HMR_1251_REV in the peroxisome. (reversible) (arm), encoded by ACSL4 or ACSBG1 or ACSL3 or ACSBG2 or SLC27A2 or ACSL1 or ACSL6 or ACSL5 or MEIKIN.
- 0.00023148 prot_O60488 [extracellular] + pmet_HMR_1251_REV [peroxisome] → 20-COOH-LTB4 [peroxisome] + ATP [peroxisome] + CoA [peroxisome]. (reversible) (No1), encoded by ACSL4.
- 0.00023148 prot_Q96GR2 [extracellular] + pmet_HMR_1251_REV [peroxisome] → 20-COOH-LTB4 [peroxisome] + ATP [peroxisome] + CoA [peroxisome]. (reversible) (No2), encoded by ACSBG1.
- 0.00023148 prot_O95573 [extracellular] + pmet_HMR_1251_REV [peroxisome] → 20-COOH-LTB4 [peroxisome] + ATP [peroxisome] + CoA [peroxisome]. (reversible) (No3), encoded by ACSL3.
- 0.00023148 prot_Q5FVE4 [extracellular] + pmet_HMR_1251_REV [peroxisome] → 20-COOH-LTB4 [peroxisome] + ATP [peroxisome] + CoA [peroxisome]. (reversible) (No4), encoded by ACSBG2.
- 0.00023148 prot_O14975 [extracellular] + pmet_HMR_1251_REV [peroxisome] → 20-COOH-LTB4 [peroxisome] + ATP [peroxisome] + CoA [peroxisome]. (reversible) (No5), encoded by SLC27A2.
- 0.00023148 prot_P33121 [extracellular] + pmet_HMR_1251_REV [peroxisome] → 20-COOH-LTB4 [peroxisome] + ATP [peroxisome] + CoA [peroxisome]. (reversible) (No6), encoded by ACSL1.
- 0.00023148 prot_Q9UKU0 [extracellular] + pmet_HMR_1251_REV [peroxisome] → 20-COOH-LTB4 [peroxisome] + ATP [peroxisome] + CoA [peroxisome]. (reversible) (No7), encoded by ACSL6.
- 0.00023148 prot_Q9ULC5 [extracellular] + pmet_HMR_1251_REV [peroxisome] → 20-COOH-LTB4 [peroxisome] + ATP [peroxisome] + CoA [peroxisome]. (reversible) (No8), encoded by ACSL5.
- 0.00023148 prot_A0A087WXM9 [extracellular] + pmet_HMR_1251_REV [peroxisome] → 20-COOH-LTB4 [peroxisome] + ATP [peroxisome] + CoA [peroxisome]. (reversible) (No9), encoded by MEIKIN.
- 0.0095785 prot_Q96GR2 [extracellular] + pmet_HMR_1251 [peroxisome] → 20-CoA-20-oxo-LTB4 [peroxisome] + AMP [peroxisome] + PPi [peroxisome]. (No2), encoded by ACSBG1.
- 0.0095785 prot_O95573 [extracellular] + pmet_HMR_1251 [peroxisome] → 20-CoA-20-oxo-LTB4 [peroxisome] + AMP [peroxisome] + PPi [peroxisome]. (No3), encoded by ACSL3.
- 0.0095785 prot_Q5FVE4 [extracellular] + pmet_HMR_1251 [peroxisome] → 20-CoA-20-oxo-LTB4 [peroxisome] + AMP [peroxisome] + PPi [peroxisome]. (No4), encoded by ACSBG2.
- 0.0095785 prot_O14975 [extracellular] + pmet_HMR_1251 [peroxisome] → 20-CoA-20-oxo-LTB4 [peroxisome] + AMP [peroxisome] + PPi [peroxisome]. (No5), encoded by SLC27A2.
- 0.0095785 prot_P33121 [extracellular] + pmet_HMR_1251 [peroxisome] → 20-CoA-20-oxo-LTB4 [peroxisome] + AMP [peroxisome] + PPi [peroxisome]. (No6), encoded by ACSL1.
- 0.0095785 prot_Q9UKU0 [extracellular] + pmet_HMR_1251 [peroxisome] → 20-CoA-20-oxo-LTB4 [peroxisome] + AMP [peroxisome] + PPi [peroxisome]. (No7), encoded by ACSL6.
- 0.0095785 prot_Q9ULC5 [extracellular] + pmet_HMR_1251 [peroxisome] → 20-CoA-20-oxo-LTB4 [peroxisome] + AMP [peroxisome] + PPi [peroxisome]. (No8), encoded by ACSL5.
- 0.0095785 prot_A0A087WXM9 [extracellular] + pmet_HMR_1251 [peroxisome] → 20-CoA-20-oxo-LTB4 [peroxisome] + AMP [peroxisome] + PPi [peroxisome]. (No9), encoded by MEIKIN.
- 1.1431e-06 prot_P16152 [extracellular] + pmet_HMR_1246 [peroxisome] → 20-COOH-LTB4 [peroxisome] + H+ [peroxisome] + NADPH [peroxisome]. (No2), encoded by CBR1.
- 1.1431e-06 prot_O75828 [extracellular] + pmet_HMR_1246 [peroxisome] → 20-COOH-LTB4 [peroxisome] + H+ [peroxisome] + NADPH [peroxisome]. (No3), encoded by CBR3.
- H+ + leukotriene E4 → 11-trans-LTE4 in the cytosol. HMR_1087, no gene assigned.
- H2O + leukotriene A4 → 12-epi-LTB4 in the cytosol. HMR_1092, no gene assigned.
- 12,20-dioxo-LTB4 + H2O → 12-oxo-20-dihydroxy-LTB4 in the cytosol. HMR_1113, no gene assigned.
- 12-oxo-20-dihydroxy-LTB4 → 12,20-dioxo-LTB4 + H2O in the cytosol. (reversible), no gene assigned.
- 12-oxo-20-dihydroxy-LTB4 + H+ + NADPH + O2 → pmet_HMR_1111 in the cytosol. (arm), encoded by CYP4F11 or CYP4F22 or CYP4F2 or CYP4F8 or CYP4F3.
- 0.0006065 prot_Q9HBI6 [extracellular] + pmet_HMR_1111 [cytosol] → 12-oxo-20-trihydroxy-LTB4 [cytosol] + H2O [cytosol] + NADP+ [cytosol]. (No1), encoded by CYP4F11.
- 12-oxo-20-trihydroxy-LTB4 → 12-oxo-20-carboxy-LTB4 + H+ + H2O in the cytosol. (reversible), no gene assigned.
- 12-oxo-20-carboxy-LTB4 + H+ + H2O → 12-oxo-20-trihydroxy-LTB4 in the cytosol. HMR_1114, no gene assigned.
- 12-oxo-20-carboxy-LTB4 + H+ + NADPH → pmet_HMR_1116_REV in the cytosol. (reversible) (arm), encoded by DHRS4 or CBR1 or CBR3.
- 1.5518e-06 prot_Q9BTZ2 [extracellular] + pmet_HMR_1116_REV [cytosol] → 12-oxo-10,11-dihydro-20-COOH-LTB4 [cytosol] + NADP+ [cytosol]. (reversible) (No1), encoded by DHRS4.
- 12-oxo-10,11-dihydro-20-COOH-LTB4 + NADP+ → pmet_HMR_1116 in the cytosol. (arm), encoded by DHRS4 or CBR1 or CBR3.
- 1.1431e-06 prot_Q9BTZ2 [extracellular] + pmet_HMR_1116 [cytosol] → 12-oxo-20-carboxy-LTB4 [cytosol] + H+ [cytosol] + NADPH [cytosol]. (No1), encoded by DHRS4.
- 1.1431e-06 prot_P16152 [extracellular] + pmet_HMR_1116 [cytosol] → 12-oxo-20-carboxy-LTB4 [cytosol] + H+ [cytosol] + NADPH [cytosol]. (No2), encoded by CBR1.
- 1.1431e-06 prot_O75828 [extracellular] + pmet_HMR_1116 [cytosol] → 12-oxo-20-carboxy-LTB4 [cytosol] + H+ [cytosol] + NADPH [cytosol]. (No3), encoded by CBR3.
- 1.5518e-06 prot_P16152 [extracellular] + pmet_HMR_1116_REV [cytosol] → 12-oxo-10,11-dihydro-20-COOH-LTB4 [cytosol] + NADP+ [cytosol]. (reversible) (No2), encoded by CBR1.
- 1.5518e-06 prot_O75828 [extracellular] + pmet_HMR_1116_REV [cytosol] → 12-oxo-10,11-dihydro-20-COOH-LTB4 [cytosol] + NADP+ [cytosol]. (reversible) (No3), encoded by CBR3.
- 0.00010808 prot_Q6NT55 [extracellular] + pmet_HMR_1111 [cytosol] → 12-oxo-20-trihydroxy-LTB4 [cytosol] + H2O [cytosol] + NADP+ [cytosol]. (No2), encoded by CYP4F22.
- 0.0006065 prot_P78329 [extracellular] + pmet_HMR_1111 [cytosol] → 12-oxo-20-trihydroxy-LTB4 [cytosol] + H2O [cytosol] + NADP+ [cytosol]. (No3), encoded by CYP4F2.
- 2.1786e-05 prot_P98187 [extracellular] + pmet_HMR_1111 [cytosol] → 12-oxo-20-trihydroxy-LTB4 [cytosol] + H2O [cytosol] + NADP+ [cytosol]. (No4), encoded by CYP4F8.
- 9.1075e-06 prot_Q08477 [extracellular] + pmet_HMR_1111 [cytosol] → 12-oxo-20-trihydroxy-LTB4 [cytosol] + H2O [cytosol] + NADP+ [cytosol]. (No5), encoded by CYP4F3.
- 5-oxo-(6E)-12-epi-LTB4 → 5-oxo-12-HETE in the cytosol. HMR_1186, no gene assigned.
- 5-oxo-12-HETE → 5-oxo-(6E)-12-epi-LTB4 in the cytosol. (reversible), no gene assigned.
- 5-oxo-(6E)-12-epi-LTB4 + H+ + NADPH → pmet_HMR_1190 in the cytosol. (arm), encoded by DHRS4 or CBR1 or CBR3.
- 1.5518e-06 prot_Q9BTZ2 [extracellular] + pmet_HMR_1190 [cytosol] → 6-trans-12-epi-LTB4 [cytosol] + NADP+ [cytosol]. (No1), encoded by DHRS4.
- 6-trans-12-epi-LTB4 + NADP+ → pmet_HMR_1190_REV in the cytosol. (reversible) (arm), encoded by DHRS4 or CBR1 or CBR3.
- 1.1431e-06 prot_Q9BTZ2 [extracellular] + pmet_HMR_1190_REV [cytosol] → 5-oxo-(6E)-12-epi-LTB4 [cytosol] + H+ [cytosol] + NADPH [cytosol]. (reversible) (No1), encoded by DHRS4.
- 5-oxo-(6E)-12-epi-LTB4 + H+ + NADPH → pmet_HMR_1193 in the cytosol. (arm), encoded by CYP3A43 or CYP2D6 or CYP3A5 or CYP2C18 or CYP2E1 or CYP2J2 or CYP19A1 or CYP1B1 or CYP2C9 or CYP2C8 or CYP1A1 or CYP1A2 or CYP4B1 or CYP2U1 or CYP3A4 or CYP3A7 or CYP2C19 or CYP2S1 or CYP4F11 or CYP4Z1 or CYP4F12 or CYP4X1 or CYP4F8 or CYP2B6 or CYP2F1 or CYP2A13 or CYP2A7 or CYP2A6 or CYP3A7-CYP3A51P.
- 2.1786e-05 prot_Q9HB55 [extracellular] + pmet_HMR_1193 [cytosol] → 6,7-dihydro-5-oxo-12-epi-LTB4 [cytosol] + NADP+ [cytosol]. (No1), encoded by CYP3A43.
- 6,7-dihydro-5-oxo-12-epi-LTB4 + H+ + NADPH → 6,7-dihydro-12-epi-LTB4 + NADP+ in the cytosol. (reversible), no gene assigned.
- 6,7-dihydro-12-epi-LTB4 + NADP+ → 6,7-dihydro-5-oxo-12-epi-LTB4 + H+ + NADPH in the cytosol. HMR_1197, no gene assigned.
- 6,7-dihydro-5-oxo-12-epi-LTB4 + NADP+ → pmet_HMR_1193_REV in the cytosol. (reversible) (arm), encoded by CYP3A43 or CYP2D6 or CYP3A5 or CYP2C18 or CYP2E1 or CYP2J2 or CYP19A1 or CYP1B1 or CYP2C9 or CYP2C8 or CYP1A1 or CYP1A2 or CYP4B1 or CYP2U1 or CYP3A4 or CYP3A7 or CYP2C19 or CYP2S1 or CYP4F11 or CYP4Z1 or CYP4F12 or CYP4X1 or CYP4F8 or CYP2B6 or CYP2F1 or CYP2A13 or CYP2A7 or CYP2A6 or CYP3A7-CYP3A51P.
- 2.2694e-06 prot_Q9HB55 [extracellular] + pmet_HMR_1193_REV [cytosol] → 5-oxo-(6E)-12-epi-LTB4 [cytosol] + H+ [cytosol] + NADPH [cytosol]. (reversible) (No1), encoded by CYP3A43.
- 2.2694e-06 prot_P10635 [extracellular] + pmet_HMR_1193_REV [cytosol] → 5-oxo-(6E)-12-epi-LTB4 [cytosol] + H+ [cytosol] + NADPH [cytosol]. (reversible) (No2), encoded by CYP2D6.
- 2.2694e-06 prot_P20815 [extracellular] + pmet_HMR_1193_REV [cytosol] → 5-oxo-(6E)-12-epi-LTB4 [cytosol] + H+ [cytosol] + NADPH [cytosol]. (reversible) (No3), encoded by CYP3A5.
- 2.2694e-06 prot_P33260 [extracellular] + pmet_HMR_1193_REV [cytosol] → 5-oxo-(6E)-12-epi-LTB4 [cytosol] + H+ [cytosol] + NADPH [cytosol]. (reversible) (No4), encoded by CYP2C18.
- 6.5669e-06 prot_P05181 [extracellular] + pmet_HMR_1193_REV [cytosol] → 5-oxo-(6E)-12-epi-LTB4 [cytosol] + H+ [cytosol] + NADPH [cytosol]. (reversible) (No5), encoded by CYP2E1.
- 2.2694e-06 prot_P51589 [extracellular] + pmet_HMR_1193_REV [cytosol] → 5-oxo-(6E)-12-epi-LTB4 [cytosol] + H+ [cytosol] + NADPH [cytosol]. (reversible) (No6), encoded by CYP2J2.
- 5.3163e-06 prot_P11511 [extracellular] + pmet_HMR_1193_REV [cytosol] → 5-oxo-(6E)-12-epi-LTB4 [cytosol] + H+ [cytosol] + NADPH [cytosol]. (reversible) (No7), encoded by CYP19A1.
- 2.2694e-06 prot_Q16678 [extracellular] + pmet_HMR_1193_REV [cytosol] → 5-oxo-(6E)-12-epi-LTB4 [cytosol] + H+ [cytosol] + NADPH [cytosol]. (reversible) (No8), encoded by CYP1B1.
- 6.5669e-06 prot_P11712 [extracellular] + pmet_HMR_1193_REV [cytosol] → 5-oxo-(6E)-12-epi-LTB4 [cytosol] + H+ [cytosol] + NADPH [cytosol]. (reversible) (No9), encoded by CYP2C9.
- 2.2694e-06 prot_P10632 [extracellular] + pmet_HMR_1193_REV [cytosol] → 5-oxo-(6E)-12-epi-LTB4 [cytosol] + H+ [cytosol] + NADPH [cytosol]. (reversible) (No10), encoded by CYP2C8.
- 2.2694e-06 prot_P04798 [extracellular] + pmet_HMR_1193_REV [cytosol] → 5-oxo-(6E)-12-epi-LTB4 [cytosol] + H+ [cytosol] + NADPH [cytosol]. (reversible) (No11), encoded by CYP1A1.
- 2.2694e-06 prot_P05177 [extracellular] + pmet_HMR_1193_REV [cytosol] → 5-oxo-(6E)-12-epi-LTB4 [cytosol] + H+ [cytosol] + NADPH [cytosol]. (reversible) (No12), encoded by CYP1A2.
- 2.2694e-06 prot_P13584 [extracellular] + pmet_HMR_1193_REV [cytosol] → 5-oxo-(6E)-12-epi-LTB4 [cytosol] + H+ [cytosol] + NADPH [cytosol]. (reversible) (No13), encoded by CYP4B1.
- 2.2694e-06 prot_Q7Z449 [extracellular] + pmet_HMR_1193_REV [cytosol] → 5-oxo-(6E)-12-epi-LTB4 [cytosol] + H+ [cytosol] + NADPH [cytosol]. (reversible) (No14), encoded by CYP2U1.
- 6.5669e-06 prot_P08684 [extracellular] + pmet_HMR_1193_REV [cytosol] → 5-oxo-(6E)-12-epi-LTB4 [cytosol] + H+ [cytosol] + NADPH [cytosol]. (reversible) (No15), encoded by CYP3A4.
- 2.2694e-06 prot_P24462 [extracellular] + pmet_HMR_1193_REV [cytosol] → 5-oxo-(6E)-12-epi-LTB4 [cytosol] + H+ [cytosol] + NADPH [cytosol]. (reversible) (No16), encoded by CYP3A7.
- 6.5669e-06 prot_P33261 [extracellular] + pmet_HMR_1193_REV [cytosol] → 5-oxo-(6E)-12-epi-LTB4 [cytosol] + H+ [cytosol] + NADPH [cytosol]. (reversible) (No17), encoded by CYP2C19.
- 2.2694e-06 prot_Q96SQ9 [extracellular] + pmet_HMR_1193_REV [cytosol] → 5-oxo-(6E)-12-epi-LTB4 [cytosol] + H+ [cytosol] + NADPH [cytosol]. (reversible) (No18), encoded by CYP2S1.
- 6.5669e-06 prot_Q9HBI6 [extracellular] + pmet_HMR_1193_REV [cytosol] → 5-oxo-(6E)-12-epi-LTB4 [cytosol] + H+ [cytosol] + NADPH [cytosol]. (reversible) (No19), encoded by CYP4F11.
- 2.2694e-06 prot_Q86W10 [extracellular] + pmet_HMR_1193_REV [cytosol] → 5-oxo-(6E)-12-epi-LTB4 [cytosol] + H+ [cytosol] + NADPH [cytosol]. (reversible) (No20), encoded by CYP4Z1.
- 2.2694e-06 prot_Q9HCS2 [extracellular] + pmet_HMR_1193_REV [cytosol] → 5-oxo-(6E)-12-epi-LTB4 [cytosol] + H+ [cytosol] + NADPH [cytosol]. (reversible) (No21), encoded by CYP4F12.
- 2.2694e-06 prot_Q8N118 [extracellular] + pmet_HMR_1193_REV [cytosol] → 5-oxo-(6E)-12-epi-LTB4 [cytosol] + H+ [cytosol] + NADPH [cytosol]. (reversible) (No22), encoded by CYP4X1.
- 2.2694e-06 prot_P98187 [extracellular] + pmet_HMR_1193_REV [cytosol] → 5-oxo-(6E)-12-epi-LTB4 [cytosol] + H+ [cytosol] + NADPH [cytosol]. (reversible) (No23), encoded by CYP4F8.
- 6.5669e-06 prot_P20813 [extracellular] + pmet_HMR_1193_REV [cytosol] → 5-oxo-(6E)-12-epi-LTB4 [cytosol] + H+ [cytosol] + NADPH [cytosol]. (reversible) (No24), encoded by CYP2B6.
- 2.2694e-06 prot_P24903 [extracellular] + pmet_HMR_1193_REV [cytosol] → 5-oxo-(6E)-12-epi-LTB4 [cytosol] + H+ [cytosol] + NADPH [cytosol]. (reversible) (No25), encoded by CYP2F1.
- 2.2694e-06 prot_Q16696 [extracellular] + pmet_HMR_1193_REV [cytosol] → 5-oxo-(6E)-12-epi-LTB4 [cytosol] + H+ [cytosol] + NADPH [cytosol]. (reversible) (No26), encoded by CYP2A13.
- 2.2694e-06 prot_P20853 [extracellular] + pmet_HMR_1193_REV [cytosol] → 5-oxo-(6E)-12-epi-LTB4 [cytosol] + H+ [cytosol] + NADPH [cytosol]. (reversible) (No27), encoded by CYP2A7.
- 6.5669e-06 prot_P11509 [extracellular] + pmet_HMR_1193_REV [cytosol] → 5-oxo-(6E)-12-epi-LTB4 [cytosol] + H+ [cytosol] + NADPH [cytosol]. (reversible) (No28), encoded by CYP2A6.
- 6,7-dihydro-5-oxo-12-epi-LTB4 + ATP + CoA → pmet_HMR_1200_REV in the cytosol. (reversible) (arm), encoded by ACSL4 or ACSBG1 or ACSL3 or ACSBG2 or SLC27A2 or ACSL1 or ACSL6 or ACSL5 or MEIKIN.
- 0.0095785 prot_O60488 [extracellular] + pmet_HMR_1200_REV [cytosol] → 5-oxo-12(S)-hydroxy-eicosa-(8E,10E,14Z)-trienoyl-CoA [cytosol] + AMP [cytosol] + PPi [cytosol]. (reversible) (No1), encoded by ACSL4.
- 5-oxo-12(S)-hydroxy-eicosa-(8E,10E,14Z)-trienoyl-CoA + AMP + PPi → pmet_HMR_1200 in the cytosol. (arm), encoded by ACSL4 or ACSBG1 or ACSL3 or ACSBG2 or SLC27A2 or ACSL1 or ACSL6 or ACSL5 or MEIKIN.
- 0.00023148 prot_O60488 [extracellular] + pmet_HMR_1200 [cytosol] → 6,7-dihydro-5-oxo-12-epi-LTB4 [cytosol] + ATP [cytosol] + CoA [cytosol]. (No1), encoded by ACSL4.
- 0.00023148 prot_Q96GR2 [extracellular] + pmet_HMR_1200 [cytosol] → 6,7-dihydro-5-oxo-12-epi-LTB4 [cytosol] + ATP [cytosol] + CoA [cytosol]. (No2), encoded by ACSBG1.
- 0.00023148 prot_O95573 [extracellular] + pmet_HMR_1200 [cytosol] → 6,7-dihydro-5-oxo-12-epi-LTB4 [cytosol] + ATP [cytosol] + CoA [cytosol]. (No3), encoded by ACSL3.
- 0.00023148 prot_Q5FVE4 [extracellular] + pmet_HMR_1200 [cytosol] → 6,7-dihydro-5-oxo-12-epi-LTB4 [cytosol] + ATP [cytosol] + CoA [cytosol]. (No4), encoded by ACSBG2.
- 0.00023148 prot_O14975 [extracellular] + pmet_HMR_1200 [cytosol] → 6,7-dihydro-5-oxo-12-epi-LTB4 [cytosol] + ATP [cytosol] + CoA [cytosol]. (No5), encoded by SLC27A2.
- 0.00023148 prot_P33121 [extracellular] + pmet_HMR_1200 [cytosol] → 6,7-dihydro-5-oxo-12-epi-LTB4 [cytosol] + ATP [cytosol] + CoA [cytosol]. (No6), encoded by ACSL1.
- 0.00023148 prot_Q9UKU0 [extracellular] + pmet_HMR_1200 [cytosol] → 6,7-dihydro-5-oxo-12-epi-LTB4 [cytosol] + ATP [cytosol] + CoA [cytosol]. (No7), encoded by ACSL6.
- 0.00023148 prot_Q9ULC5 [extracellular] + pmet_HMR_1200 [cytosol] → 6,7-dihydro-5-oxo-12-epi-LTB4 [cytosol] + ATP [cytosol] + CoA [cytosol]. (No8), encoded by ACSL5.
- 0.00023148 prot_A0A087WXM9 [extracellular] + pmet_HMR_1200 [cytosol] → 6,7-dihydro-5-oxo-12-epi-LTB4 [cytosol] + ATP [cytosol] + CoA [cytosol]. (No9), encoded by MEIKIN.
- 0.0095785 prot_Q96GR2 [extracellular] + pmet_HMR_1200_REV [cytosol] → 5-oxo-12(S)-hydroxy-eicosa-(8E,10E,14Z)-trienoyl-CoA [cytosol] + AMP [cytosol] + PPi [cytosol]. (reversible) (No2), encoded by ACSBG1.
- 0.0095785 prot_O95573 [extracellular] + pmet_HMR_1200_REV [cytosol] → 5-oxo-12(S)-hydroxy-eicosa-(8E,10E,14Z)-trienoyl-CoA [cytosol] + AMP [cytosol] + PPi [cytosol]. (reversible) (No3), encoded by ACSL3.
- 0.0095785 prot_Q5FVE4 [extracellular] + pmet_HMR_1200_REV [cytosol] → 5-oxo-12(S)-hydroxy-eicosa-(8E,10E,14Z)-trienoyl-CoA [cytosol] + AMP [cytosol] + PPi [cytosol]. (reversible) (No4), encoded by ACSBG2.